# Lysine biosynthesis - Candidatus Portiera aleyrodidarum AD-CAI
KEGG pathway plc00300
Organism: Candidatus Portiera aleyrodidarum AD-CAI (Prokaryotes > Bacteria > other Gammaproteobacteria > Portiera)
Derived from the reference map by orthology, which does not show that the pathway is active here.
Class: Metabolism > Amino acid metabolism

Lysine biosynthesis, succinyl-DAP pathway, aspartate => lysine (module M00016, complete in this genome)
(1) L-Aspartate => 4-Phospho-L-aspartate. ATP + L-Aspartate <=> ADP + 4-Phospho-L-aspartate (R00480, EC 2.7.2.4). Catalysed by aspartate kinase: lysC (PAD_199).
(2) 4-Phospho-L-aspartate => L-Aspartate 4-semialdehyde. L-Aspartate 4-semialdehyde + Orthophosphate + NADP+ <=> 4-Phospho-L-aspartate + NADPH + H+ (R02291, EC 1.2.1.11). Catalysed by aspartate-semialdehyde dehydrogenase: asd (PAD_048).
(3) L-Aspartate 4-semialdehyde => (2S,4S)-4-Hydroxy-2,3,4,5-tetrahydrodipicolinate. L-Aspartate 4-semialdehyde + Pyruvate <=> (2S,4S)-4-Hydroxy-2,3,4,5-tetrahydrodipicolinate + H2O (R10147, EC 4.3.3.7). Catalysed by 4-hydroxy-tetrahydrodipicolinate synthase: dapA (PAD_174).
(4) (2S,4S)-4-Hydroxy-2,3,4,5-tetrahydrodipicolinate => 2,3,4,5-Tetrahydrodipicolinate. 2,3,4,5-Tetrahydrodipicolinate + NAD+ + H2O <=> (2S,4S)-4-Hydroxy-2,3,4,5-tetrahydrodipicolinate + NADH + H+ (R04198, EC 1.17.1.8). Catalysed by 4-hydroxy-tetrahydrodipicolinate reductase: dapB (PAD_014). Alternatively: 2,3,4,5-Tetrahydrodipicolinate + NADP+ + H2O <=> (2S,4S)-4-Hydroxy-2,3,4,5-tetrahydrodipicolinate + NADPH + H+ (R04199, EC 1.17.1.8). Catalysed by 4-hydroxy-tetrahydrodipicolinate reductase: dapB.
(5) 2,3,4,5-Tetrahydrodipicolinate => N-Succinyl-2-L-amino-6-oxoheptanedioate. Succinyl-CoA + 2,3,4,5-Tetrahydrodipicolinate + H2O <=> CoA + N-Succinyl-2-L-amino-6-oxoheptanedioate (R04365, EC 2.3.1.117). Catalysed by 2,3,4,5-tetrahydropyridine-2,6-dicarboxylate N-succinyltransferase: dapD (PAD_019).
(6) N-Succinyl-2-L-amino-6-oxoheptanedioate <=> N-Succinyl-LL-2,6-diaminoheptanedioate. N-Succinyl-LL-2,6-diaminoheptanedioate + 2-Oxoglutarate <=> N-Succinyl-2-L-amino-6-oxoheptanedioate + L-Glutamate (R04475, EC 2.6.1.17). Catalysed by acetylornithine/N-succinyldiaminopimelate aminotransferase: argD (PAD_069).
(7) N-Succinyl-LL-2,6-diaminoheptanedioate => LL-2,6-Diaminoheptanedioate. N-Succinyl-LL-2,6-diaminoheptanedioate + H2O <=> Succinate + LL-2,6-Diaminoheptanedioate (R02734, EC 3.5.1.18). Catalysed by succinyl-diaminopimelate desuccinylase: dapE (PAD_018).
(8) LL-2,6-Diaminoheptanedioate <=> meso-2,6-Diaminoheptanedioate (R02735, EC 5.1.1.7). Catalysed by diaminopimelate epimerase: dapF (PAD_302).
(9) meso-2,6-Diaminoheptanedioate => L-Lysine. meso-2,6-Diaminoheptanedioate <=> L-Lysine + CO2 (R00451, EC 4.1.1.20). Catalysed by diaminopimelate decarboxylase: lysA (PAD_303).

Further reactions
* L-Homoserine <=> L-Aspartate 4-semialdehyde. L-Homoserine + NAD+ <=> L-Aspartate 4-semialdehyde + NADH + H+ (R01773, EC 1.1.1.3). Catalysed by homoserine dehydrogenase: hom (PAD_095).
* L-Homoserine <=> L-Aspartate 4-semialdehyde. L-Homoserine + NADP+ <=> L-Aspartate 4-semialdehyde + NADPH + H+ (R01775, EC 1.1.1.3). Catalysed by homoserine dehydrogenase: hom.

Modules complete in this genome
* Lysine biosynthesis, succinyl-DAP pathway, aspartate => lysine (M00016)
